Pathway: Vitamin B6 metabolism - Sulfitobacter sp. PM12
KEGG pathway sulp00750
Organism: Sulfitobacter sp. PM12 (Prokaryotes > Bacteria > Alphaproteobacteria > Sulfitobacter)
Derived from the reference map by orthology, which does not show that the pathway is active here.
Only part of this genome's gene assignments is listed here.
Class: Metabolism > Metabolism of cofactors and vitamins

Reactions
  O-Phospho-4-hydroxy-L-threonine => 2-Amino-3-oxo-4-phosphonooxybutyrate. O-Phospho-4-hydroxy-L-threonine + NAD+ <=> 2-Amino-3-oxo-4-phosphonooxybutyrate + NADH + H+ (R05681, EC 1.1.1.262). Catalysed by 4-hydroxythreonine-4-phosphate dehydrogenase: pdxA (AADW22_09785).
  2-Amino-3-oxo-4-phosphonooxybutyrate => 3-Amino-2-oxopropyl phosphate. 2-Amino-3-oxo-4-phosphonooxybutyrate <=> 3-Amino-2-oxopropyl phosphate + CO2 (R07406, EC 1.1.1.262). Catalysed by 4-hydroxythreonine-4-phosphate dehydrogenase: pdxA.
  Pyridoxine phosphate => Pyridoxal phosphate. Pyridoxine phosphate + Oxygen <=> Hydrogen peroxide + Pyridoxal phosphate (R00278, EC 1.4.3.5). Catalysed by pyridoxamine 5'-phosphate oxidase: pdxH (AADW22_10920).
  O-Phospho-4-hydroxy-L-threonine => 4-Hydroxy-L-threonine. O-Phospho-4-hydroxy-L-threonine + H2O <=> 4-Hydroxy-L-threonine + Orthophosphate (R05086, EC 4.2.3.1). Catalysed by threonine synthase: thrC (AADW22_04805).
  Pyridoxine <=> Pyridoxal. Pyridoxine + Oxygen <=> Pyridoxal + Hydrogen peroxide (R01711, EC 1.4.3.5). Catalysed by pyridoxamine 5'-phosphate oxidase: pdxH.
  Pyridoxamine phosphate => Pyridoxal phosphate. Pyridoxamine phosphate + H2O + Oxygen <=> Pyridoxal phosphate + Ammonia + Hydrogen peroxide (R00277, EC 1.4.3.5). Catalysed by pyridoxamine 5'-phosphate oxidase: pdxH.
  Pyridoxamine <=> Pyridoxal. Pyridoxamine + H2O + Oxygen <=> Pyridoxal + Ammonia + Hydrogen peroxide (R01710, EC 1.4.3.5). Catalysed by pyridoxamine 5'-phosphate oxidase: pdxH.
